# Sulfoquinovose metabolism - Synechococcus elongatus PCC6301
KEGG pathway syc00566
Organism: Synechococcus elongatus PCC6301 (Prokaryotes > Bacteria > Cyanobacteriota > Synechococcus)
Genes are placed on KEGG's reference pathway by orthology. The organism may not use every step.

Sulfoquinovosyldiacylglycerol (SQDG) biosynthesis, glucose-1P => SQDG (module M01048, complete in this genome)
(1) D-Glucose 1-phosphate => UDP-glucose. UTP + D-Glucose 1-phosphate <=> Diphosphate + UDP-glucose (R00289, EC 2.7.7.9). Catalysed by UTP---glucose-1-phosphate uridylyltransferase: syc2123_d.
(2) UDP-glucose => UDP-6-sulfoquinovose. UDP-glucose + Sulfite <=> UDP-6-sulfoquinovose + H2O (R05775, EC 3.13.1.1). Catalysed by UDP-sulfoquinovose synthase: sqdB (syc0945_c).
(3) UDP-6-sulfoquinovose + 1,2-Diacyl-sn-glycerol => Sulfoquinovosyldiacylglycerol. UDP-6-sulfoquinovose + 1,2-Diacyl-sn-glycerol <=> Sulfoquinovosyldiacylglycerol + UDP (R06867). Catalysed by sulfoquinovosyltransferase: sqdX (syc0944_c).

Modules complete in this genome
- Sulfoquinovosyldiacylglycerol (SQDG) biosynthesis, glucose-1P => SQDG (M01048)
